A KEGG organism pathway
Organism: Asticcacaulis sp. MM231 (Prokaryotes > Bacteria > Alphaproteobacteria > Asticcacaulis)
Derived from the reference map by orthology, which does not show that the pathway is active here.
Only part of this genome's gene assignments is listed here.

Genes
* metH_1 (MMA231_00916): 5-methyltetrahydrofolate--homocysteine methyltransferase [K00548; EC 2.1.1.13]
* metH_2 (MMA231_00920): 5-methyltetrahydrofolate--homocysteine methyltransferase [K00548; EC 2.1.1.13]

This pathway is Cobalamin transport and metabolism - Asticcacaulis sp. MM231.
KEGG pathway astm04980
Class: Organismal Systems > Digestive system
